Aminosugar metabolism in Lactobacillus paracasei subsp paracasei Lpp74
Subsystem of AGORA2 Lactobacillus paracasei subsp paracasei Lpp74, a genome-scale metabolic model of Lactobacillus paracasei subsp paracasei Lpp74, version 2.01. It holds 15 reactions and 27 genes.
Reactions are grouped by the subsystem they have in other AGORA2 strains.

- N-acetyl-D-glucosamine 6-phosphate(2-) <-> N-Acetyl-D-glucosamine 1-phosphate in the cytoplasm. Phosphoacetylglucosamine Mutase (EC 5.4.2.3), encoded by LPP74_RS11540 or WP_003577427.1.
- N-Acetyl-D-glucosamine 1-phosphate + H+ + UTP -> Diphosphate + UDP-N-acetyl-alpha-D-glucosamine(2-) in the cytoplasm. UDP-N-Acetylglucosamine Diphosphorylase (EC 2.7.7.23), encoded by 1256199.3.762_5_4.peg.
- UDP-N-acetyl-alpha-D-glucosamine(2-) <-> UDP-N-acetyl-D-mannosamine in the cytoplasm. UDP-N-acetylglucosamine 2-epimerase (EC 5.1.3.14), encoded by WP_003607473.1 or LPP74_RS12845.
- UDP-N-acetyl-D-mannosamine + Undecaprenyl diphospho N-acetyl-glucosamine <-> N-Acetyl-beta-D-mannosaminyl-1,4-N-acetyl-D- glucosaminyldiphosphoundecaprenol + H+ + UDP in the cytoplasm. beta-1,4-N-acetylmannosaminyltransferase (EC 2.4.1.187), no gene assigned.
- H2O + UDP-N-acetyl-alpha-D-glucosamine(2-) <-> N-acetyl-D-mannosamine + H+ + UDP in the cytoplasm. UDP-N-acetyl-D-glucosamine 2-epimerase (Hydrolysis) (EC 3.2.1.183, 5.1.3.14, 5.1.3.7), encoded by LPP74_RS12845 or WP_003607473.1.
- N-acetyl-D-mannosamine + ATP -> N-acetyl-D-mannosamine 6-phosphate(2-) + ADP + H+ in the cytoplasm. N-Acetyl-D-Mannosamine Kinase (EC 2.7.1.60), encoded by WP_003589124.1 or LPP74_RS12060.
- UDP-N-acetyl-alpha-D-glucosamine(2-) <-> UDP-N-acetyl-D-galactosamine(2-) in the cytoplasm. UDP-N-Acetylglucosamine 4-Epimerase (EC 5.1.3.7), encoded by LPP74_RS12820 or LPP74_RS14040 or WP_016364962.1 or WP_003563715.1.
- Phosphoenolpyruvate + UDP-N-acetyl-alpha-D-glucosamine(2-) <-> phosphate + UDP-N-acetyl-3-O-(1-carboxyvinyl)-D-glucosamine in the cytoplasm. UDP-N-acetylglucosamine 1-carboxyvinyltransferase (EC 2.5.1.7), encoded by LPP74_RS10860 or WP_003567689.1.
- N-acetyl-D-glucosamine 6-phosphate(2-) + H2O -> Acetate + D-Glucosamine 6-phosphate in the cytoplasm. N-Acetylglucosamine-6-Phosphate Deacetylase (EC 3.5.1.25), encoded by LPP74_RS05080 or LPP74_RS11620 or WP_003575514.1 or WP_003577502.1.
- D-Glucosamine 6-phosphate + H2O -> D-Fructose 6-phosphate + Ammonium in the cytoplasm. Glucosamine-6-Phosphate Deaminase (EC 3.5.99.6), encoded by WP_003571992.1 or LPP74_RS05640.
- D-Fructose 6-phosphate + L-glutamine -> D-Glucosamine 6-phosphate + L-glutamate in the cytoplasm. Glutamine-Fructose-6-Phosphate Transaminase (EC 2.6.1.16), encoded by 1256199.3.1561.peg.
- N,N-diacetylchitobiose + H2O <-> 2 N-acetyl-D-glucosamine in the cytoplasm. Hexosaminidase (EC 3.2.1.52), encoded by WP_003586601.1 or LPP74_RS11600 or LPP74_RS01510.
- UDP-glucosamine <-> UDP-galactosamine in the cytoplasm. UDPglucosamine 4-epimerase, encoded by LPP74_RS12820 or WP_016364962.1 or WP_003563715.1 or LPP74_RS14040.
- Acetyl-CoA + N-acetylneuraminate <-> N-Acetyl-4-O-acetylneuraminate + CoA in the cytoplasm. Acetyl-CoA:N-acetylneuraminate 4-O-acetyltransferase, encoded by WP_003569278.1 or WP_003581503.1.
- UDP-D-galactose(2-) -> UDP-D-galacto-1,4-furanose in the cytoplasm. UDPgalactopyranose mutase (EC 5.4.99.9), encoded by WP_003607227.1 or LPP74_RS06110.

Genes: LPP74_RS11540, WP_003577427.1, LPP74_RS05080, LPP74_RS11620, WP_003575514.1, WP_003577502.1, WP_003586601.1, LPP74_RS11600, LPP74_RS01510, WP_003589124.1, LPP74_RS12060, LPP74_RS12820, WP_016364962.1, WP_003563715.1, LPP74_RS14040, WP_003571992.1, LPP74_RS05640, 1256199.3.1561.peg, WP_003569278.1, WP_003581503.1, WP_003607473.1, LPP74_RS12845, LPP74_RS10860, WP_003567689.1, 1256199.3.762_5_4.peg, WP_003607227.1, LPP74_RS06110